beta-alanine biosynthesis II in an organism or community that the file does not name
Subsystem of output (mishakula-group/BioEMMA_article), a genome-scale metabolic model of an organism or community that the file does not name. It holds 14 reactions and 6 genes.

reaction | equation | compartment | EC | gene rule | PMID
Propanoate:CoA ligase (AMP-forming) | ATP + CoA + Propionate -> PPi + H+ + AMP + Propionyl-CoA | cytosol | 6.2.1.17 | BJKHBEAE_01755 or BJKHBEAE_03349 | -
Propanoyl-CoA:(acceptor) 2,3-oxidoreductase | 2 H+ + FAD + Propionyl-CoA -> Acrylyl-CoA + FADH2 | cytosol | 1.3.8.7 | - | -
3-Hydroxypropionyl-CoA hydro-lyase | 3-Hydroxypropanoyl-CoA <-> H2O + Acrylyl-CoA | cytosol | 4.2.1.17 | BJKHBEAE_00963 or BJKHBEAE_03119 or BJKHBEAE_04009 | -
Butanoyl-CoA:oxygen 2-oxidoreductase | FADH2 + Crotonyl-CoA -> H+ + FAD + Butyryl-CoA | cytosol | 1.3.8.1 | - | -
ATP:propanoate adenylyltransferase | ATP + Propionate -> PPi + Propionyladenylate | cytosol | 6.2.1.17 | BJKHBEAE_01755 or BJKHBEAE_03349 | -
Propionyladenylate:CoA propionyltransferase | CoA + Propionyladenylate -> H+ + AMP + Propionyl-CoA | cytosol | 6.2.1.17 | BJKHBEAE_01755 or BJKHBEAE_03349 | -
2-Methylpropanoyl-CoA:oxygen 2,3-oxidoreductase | O2 + 2 Isobutyryl-CoA -> 2 H2O + 2 Methacrylyl-CoA | cytosol | 1.3.8.1 | - | -
rxn02261 | H2O + 3-Hydroxypropanoyl-CoA -> 2 H+ + CoA + Hydracrylic acid | cytosol | 3.1.2.4 | BJKHBEAE_04009 | -
3-hydroxypropanoate:NAD+ oxidoreductase | NAD + Hydracrylic acid <-> H+ + NADH + 3-Oxopropanoate | cytosol | 1.1.1.59 | BJKHBEAE_03327 | -
(S)-2-methylbutanoyl-CoA:oxygen 2,3-oxidoreductase | O2 + 2 2-Methylbutyryl-CoA -> 2 H2O + 2 Tiglyl-CoA | cytosol | 1.3.8.1 | - | -
3-Hydroxy-2-methylpropanoyl-CoA hydrolase | H2O + 3-Hydroxyisobutyryl-CoA -> 2 H+ + CoA + 3-Hydroxyisobutyrate | cytosol | 3.1.2.4 | BJKHBEAE_04009 | -
Hexanoyl-CoA:(acceptor) 2,3-oxidoreductase | H+ + FAD + Hexanoyl-CoA <-> FADH2 + (2E)-Hexenoyl-CoA | cytosol | 1.3.8.7 | - | -
(S)-3-Hydroxyisobutyryl-CoA hydrolase | H2O + (S)-3-Hydroxyisobutyryl-CoA -> H+ + CoA + 3-Hydroxyisobutyrate | cytosol | 3.1.2.4 | BJKHBEAE_04009 | -
3-Hydroxy-2-methylpropanoyl-CoA hydrolase | H2O + 3-Hydroxyisobutyryl-CoA -> 2 H+ + CoA + (2R)-3-hydroxy-2-methylpropanoate | cytosol | 3.1.2.4 | BJKHBEAE_04009 | -

Genes: BJKHBEAE_01755, BJKHBEAE_03349, BJKHBEAE_03327, BJKHBEAE_00963, BJKHBEAE_03119, BJKHBEAE_04009